Benzoate degradation in Secundilactobacillus collinoides DSM 20515 = JCM 1123
Subsystem of Lactobacillus collinoides DSM 20515 = JCM 1123 (Tjmoutinho/Lactobacillus), a genome-scale metabolic model of Secundilactobacillus collinoides DSM 20515 = JCM 1123. It holds 6 reactions and 10 genes.
The model file names no subsystems; reactions are grouped by the subsystem or pathway that their identifiers have in BiGG, VMH, KEGG or MetaCyc, so a group may be only a fragment of its pathway.

- NADP + (S)-3-Hydroxybutyryl-CoA <-> NADPH + H+ + Acetoacetyl-CoA in the cytosol. (S)-3-Hydroxybutanoyl-CoA:NADP+ oxidoreductase (EC 1.1.1.157), encoded by (1423733_._3_._peg_._1633 or 1423733_._3_._peg_._1634 or 1423733_._3_._peg_._2422 or 1423733_._3_._peg_._3684) or (1423733_._3_._peg_._1633 or 1423733_._3_._peg_._1634 or 1423733_._3_._peg_._2422 or 1423733_._3_._peg_._3684).
- H2O + 4-Carboxy-2-hydroxymuconate semialdehyde <-> Formate + H+ + 4-Methylene-2-oxoglutarate in the cytosol. rxn11610 (EC 3.7.1.-), encoded by 1423733_._3_._peg_._3984.
- H+ + 4-Carboxymuconolactone -> CO2 + 3-oxoadipate-enol-lactone in the cytosol. 4-Carboxymuconolactone carboxy-lyase (EC 4.1.1.44), encoded by 1423733_._3_._peg_._2802 or 1423733_._3_._peg_._2803 or 1423733_._3_._peg_._4378 or 1423733_._3_._peg_._4379.
- 4-Carboxymuconolactone <-> H+ + 3-Carboxy-cis,cis-muconate in the cytosol. 2-Carboxy-2,5-dihydro-5-oxofuran-2-acetate lyase (decyclizing) (EC 5.5.1.2), encoded by 1423733_._3_._peg_._1321.
- 2 H2O + 6-Ketoxycyclohex-1-ene-1-carboxyl-CoA <-> H+ + 3-Hydroxypimelyl-CoA in the cytosol. rxn03873 (EC 3.7.1.-, 3.7.1.21), encoded by 1423733_._3_._peg_._3984.
- H2O + NADP + CO2 + Quinol -> NADPH + O2 + 2 H+ + 4-Hydroxybenzoate in the cytosol. 4-hydroxybenzoate,NADPH:oxygen oxidoreductase (1-hydroxylating, decarboxylating) (EC 1.14.13.64), no gene assigned.